AGORA2 Escherichia coli KTE215: Transport, periplasmatic (part 3 of 6)
Organism: Escherichia coli KTE215
1142 reactions.

- cerivastatin-M1-glucuronide [extracellular space] ⇌ cerivastatin-M1-glucuronide [periplasm]. cerivastatin-M1-glucuronide diffusion extracellular to periplasm, no gene assigned.
- cerivastatin-M1-glucuronide [periplasm] + proton [periplasm] → cerivastatin-M1-glucuronide [cytosol] + proton [cytosol]. Glucuronate transport in via proton symport cerivastatin-M1-glucuronide, periplasmatic, no gene assigned.
- cerivastatin-M23-glucuronide [extracellular space] ⇌ cerivastatin-M23-glucuronide [periplasm]. cerivastatin-M23-glucuronide diffusion extracellular to periplasm, no gene assigned.
- cerivastatin-M23-glucuronide [periplasm] + proton [periplasm] → cerivastatin-M23-glucuronide [cytosol] + proton [cytosol]. Glucuronate transport in via proton symport cerivastatin-M23-glucuronide, periplasmatic, no gene assigned.
- Cytidine [extracellular space] ⇌ Cytidine [periplasm]. Cytidine diffusion extracellular to periplasm, no gene assigned.
- Cytidine [periplasm] + proton [periplasm] ⇌ Cytidine [cytosol] + proton [cytosol]. Cytidine Transport in via Proton Symport, Reversible, periplasmatic, no gene assigned.
- Clonazepam [extracellular space] ⇌ Clonazepam [periplasm]. Clonazepam diffusion extracellular to periplasm, no gene assigned.
- Deaminated Amiodarone Glucuronide (M14) [extracellular space] ⇌ Deaminated Amiodarone Glucuronide (M14) [periplasm]. Deaminated Amiodarone Glucuronide (M14) diffusion extracellular to periplasm, no gene assigned.
- Deaminated Amiodarone Glucuronide (M14) [periplasm] + proton [periplasm] → Deaminated Amiodarone Glucuronide (M14) [cytosol] + proton [cytosol]. Glucuronate transport in via proton symport Deaminated Amiodarone Glucuronide (M14), periplasmatic, no gene assigned.
- Deaminated Amiodarone (M5) [cytosol] → Deaminated Amiodarone (M5) [periplasm]. beta-glucuronidase reaction product export Deaminated Amiodarone (M5), periplasmatic, no gene assigned.
- Deaminated Amiodarone (M5) [extracellular space] ⇌ Deaminated Amiodarone (M5) [periplasm]. Deaminated Amiodarone (M5) diffusion extracellular to periplasm, no gene assigned.
- 2-deoxyadenosine [extracellular space] ⇌ 2-deoxyadenosine [periplasm]. 2-deoxyadenosine diffusion extracellular to periplasm, no gene assigned.
- 2-deoxyadenosine [periplasm] + proton [periplasm] ⇌ 2-deoxyadenosine [cytosol] + proton [cytosol]. deoxyadenosine transport in via proton symport reversible, periplasmatic, no gene assigned.
- Diclofenac Acyl Glucuronide [extracellular space] ⇌ Diclofenac Acyl Glucuronide [periplasm]. Diclofenac Acyl Glucuronide diffusion extracellular to periplasm, no gene assigned.
- Diclofenac Acyl Glucuronide [periplasm] + proton [periplasm] → Diclofenac Acyl Glucuronide [cytosol] + proton [cytosol]. Glucuronate transport in via proton symport Diclofenac Acyl Glucuronide, periplasmatic, no gene assigned.
- Diclofenac [cytosol] → Diclofenac [periplasm]. beta-glucuronidase reaction product export Diclofenac, periplasmatic, no gene assigned.
- Diclofenac [extracellular space] ⇌ Diclofenac [periplasm]. Diclofenac diffusion extracellular to periplasm, no gene assigned.
- deoxycholic acid [extracellular space] ⇌ deoxycholic acid [periplasm]. deoxycholic acid diffusion extracellular to periplasm, no gene assigned.
- Deoxycytidine [extracellular space] ⇌ Deoxycytidine [periplasm]. Deoxycytidine diffusion extracellular to periplasm, no gene assigned.
- Deoxycytidine [periplasm] + proton [periplasm] ⇌ Deoxycytidine [cytosol] + proton [cytosol]. deoxycytidine transport in via proton symport reversible, periplasmatic, no gene assigned.
- Di-N-Desethylamiodarone Glucuronide Conjugate (DDEA_Glc) [extracellular space] ⇌ Di-N-Desethylamiodarone Glucuronide Conjugate (DDEA_Glc) [periplasm]. Di-N-Desethylamiodarone Glucuronide Conjugate (DDEA_Glc)  diffusion extracellular to periplasm, no gene assigned.
- Di-N-Desethylamiodarone Glucuronide Conjugate (DDEA_Glc) [periplasm] + proton [periplasm] → Di-N-Desethylamiodarone Glucuronide Conjugate (DDEA_Glc) [cytosol] + proton [cytosol]. Glucuronate transport in via proton symport Di-N-Desethylamiodarone Glucuronide Conjugate (DDEA_Glc), periplasmatic, no gene assigned.
- Di-N-Desethylamiodarone (DDEA) [cytosol] → Di-N-Desethylamiodarone (DDEA) [periplasm]. beta-glucuronidase reaction product export Di-N-Desethylamiodarone (DDEA), periplasmatic, no gene assigned.
- Di-N-Desethylamiodarone (DDEA) [extracellular space] ⇌ Di-N-Desethylamiodarone (DDEA) [periplasm]. Di-N-Desethylamiodarone (DDEA)  diffusion extracellular to periplasm, no gene assigned.
- Desmethylastemozole Glucuronide [extracellular space] ⇌ Desmethylastemozole Glucuronide [periplasm]. Desmethylastemozole Glucuronide diffusion extracellular to periplasm, no gene assigned.
- Desmethylastemozole Glucuronide [periplasm] + proton [periplasm] → Desmethylastemozole Glucuronide [cytosol] + proton [cytosol]. Glucuronate transport in via proton symport Desmethylastemozole Glucuronide, periplasmatic, no gene assigned.
- Desmethylastemizole [cytosol] → Desmethylastemizole [periplasm]. beta-glucuronidase reaction product export Desmethylastemizole, periplasmatic, no gene assigned.
- Desmethylastemizole [extracellular space] ⇌ Desmethylastemizole [periplasm]. Desmethylastemizole diffusion extracellular to periplasm, no gene assigned.
- Gemcitabine [extracellular space] ⇌ Gemcitabine [periplasm]. Gemcitabine diffusion extracellular to periplasm, no gene assigned.
- Gemcitabine + Water + proton → 2,2-Difluorodeoxyuridine + Ammonium in the periplasm. Cytidine Deaminase (Gemcitabine), periplasmatic, no gene assigned.
- 2,2-Difluorodeoxyuridine [extracellular space] ⇌ 2,2-Difluorodeoxyuridine [periplasm]. 2,2-Difluorodeoxyuridine diffusion extracellular to periplasm, no gene assigned.
- glycochenodeoxycholate [extracellular space] ⇌ glycochenodeoxycholate [periplasm]. glycochenodeoxycholate diffusion extracellular to periplasm, no gene assigned.
- Deoxyguanosine [extracellular space] ⇌ Deoxyguanosine [periplasm]. Deoxyguanosine diffusion extracellular to periplasm, no gene assigned.
- Deoxyguanosine [periplasm] + proton [periplasm] → Deoxyguanosine [cytosol] + proton [cytosol]. deoxyguanosine transport in via proton symport, periplasmatic, no gene assigned.
- 5,6-Dihydro-5-fluorouracil [extracellular space] ⇌ 5,6-Dihydro-5-fluorouracil [periplasm]. 5,6-Dihydro-5-fluorouracil diffusion extracellular to periplasm, no gene assigned.
- 5,6-Dihydro-5-fluorouracil [periplasm] ⇌ 5,6-Dihydro-5-fluorouracil [cytosol]. 5,6-Dihydro 5-Fluoro Uracil Transport via Faciliated Diffusion, periplasmatic, no gene assigned.
- Digoxin 16-Glucuronide [extracellular space] ⇌ Digoxin 16-Glucuronide [periplasm]. Digoxin 16-Glucuronide diffusion extracellular to periplasm, no gene assigned.
- Digoxin 16-Glucuronide [periplasm] + proton [periplasm] → Digoxin 16-Glucuronide [cytosol] + proton [cytosol]. Glucuronate transport in via proton symport Digoxin 16-Glucuronide, periplasmatic, no gene assigned.
- Digoxin [cytosol] → Digoxin [periplasm]. beta-glucuronidase reaction product export Digoxin, periplasmatic, no gene assigned.
- Digoxin [extracellular space] ⇌ Digoxin [periplasm]. Digoxin diffusion extracellular to periplasm, no gene assigned.
- Deoxyinosine [extracellular space] ⇌ Deoxyinosine [periplasm]. Deoxyinosine diffusion extracellular to periplasm, no gene assigned.
- Deoxyinosine [periplasm] + proton [periplasm] → Deoxyinosine [cytosol] + proton [cytosol]. deoxyinosine transport in via proton symport, periplasmatic, no gene assigned.
- Deleobuvir Glucuronide [extracellular space] ⇌ Deleobuvir Glucuronide [periplasm]. Deleobuvir Glucuronide diffusion extracellular to periplasm, no gene assigned.
- Deleobuvir Glucuronide [periplasm] + proton [periplasm] → Deleobuvir Glucuronide [cytosol] + proton [cytosol]. Glucuronate transport in via proton symport Deleobuvir Glucuronide, periplasmatic, no gene assigned.
- Deleobuvir [cytosol] → Deleobuvir [periplasm]. beta-glucuronidase reaction product export Deleobuvir, periplasmatic, no gene assigned.
- Deleobuvir [extracellular space] ⇌ Deleobuvir [periplasm]. Deleobuvir diffusion extracellular to periplasm, no gene assigned.
- Dimethylamine [extracellular space] ⇌ Dimethylamine [periplasm]. Dimethylamine diffusion extracellular to periplasm, no gene assigned.
- Dimethylamine [periplasm] + proton [periplasm] ⇌ Dimethylamine [cytosol] + proton [cytosol]. Dimethylamine transport via proton symport, reversible, periplasmatic, no gene assigned.
- Dimethyl sulfoxide [extracellular space] ⇌ Dimethyl sulfoxide [periplasm]. Dimethyl sulfoxide diffusion extracellular to periplasm, no gene assigned.
- Dimethyl sulfide [extracellular space] ⇌ Dimethyl sulfide [periplasm]. Dimethyl sulfide diffusion extracellular to periplasm, no gene assigned.
- 5-O-Desmethyl Donepezil [cytosol] → 5-O-Desmethyl Donepezil [periplasm]. beta-glucuronidase reaction product export 5-O-Desmethyl Donepezil, periplasmatic, no gene assigned.
- 5-O-Desmethyl Donepezil [extracellular space] ⇌ 5-O-Desmethyl Donepezil [periplasm]. 5-O-Desmethyl Donepezil diffusion extracellular to periplasm, no gene assigned.
- 6-O-Desmethyldonepezil [cytosol] → 6-O-Desmethyldonepezil [periplasm]. beta-glucuronidase reaction product export 6-O-Desmethyldonepezil, periplasmatic, no gene assigned.
- 6-O-Desmethyldonepezil [extracellular space] ⇌ 6-O-Desmethyldonepezil [periplasm]. 6-O-Desmethyldonepezil diffusion extracellular to periplasm, no gene assigned.
- Donepezil Metabolite M11 [extracellular space] ⇌ Donepezil Metabolite M11 [periplasm]. Donepezil Metabolite M11 diffusion extracellular to periplasm, no gene assigned.
- Donepezil Metabolite M11 [periplasm] + proton [periplasm] → Donepezil Metabolite M11 [cytosol] + proton [cytosol]. Glucuronate transport in via proton symport Donepezil Metabolite M11, periplasmatic, no gene assigned.
- Donepezil Metabolite M12 [extracellular space] ⇌ Donepezil Metabolite M12 [periplasm]. Donepezil Metabolite M12 diffusion extracellular to periplasm, no gene assigned.
- Donepezil Metabolite M12 [periplasm] + proton [periplasm] → Donepezil Metabolite M12 [cytosol] + proton [cytosol]. Glucuronate transport in via proton symport Donepezil Metabolite M12, periplasmatic, no gene assigned.
- Donepezil Metabolite M13 [extracellular space] ⇌ Donepezil Metabolite M13 [periplasm]. Donepezil Metabolite M13 diffusion extracellular to periplasm, no gene assigned.
- Donepezil Metabolite M13 [periplasm] + proton [periplasm] → Donepezil Metabolite M13 [cytosol] + proton [cytosol]. Glucuronate transport in via proton symport Donepezil Metabolite M13, periplasmatic, no gene assigned.
- Donepezil Metabolite M14 [extracellular space] ⇌ Donepezil Metabolite M14 [periplasm]. Donepezil Metabolite M14 diffusion extracellular to periplasm, no gene assigned.
- Donepezil Metabolite M14 [periplasm] + proton [periplasm] → Donepezil Metabolite M14 [cytosol] + proton [cytosol]. Glucuronate transport in via proton symport Donepezil Metabolite M14, periplasmatic, no gene assigned.
- Donepezil Metabolite M9 [cytosol] → Donepezil Metabolite M9 [periplasm]. beta-glucuronidase reaction product export Donepezil Metabolite M9, periplasmatic, no gene assigned.
- Donepezil Metabolite M9 [extracellular space] ⇌ Donepezil Metabolite M9 [periplasm]. Donepezil Metabolite M9 diffusion extracellular to periplasm, no gene assigned.
- Etravarine Dihydroxylated Glucuronide [extracellular space] ⇌ Etravarine Dihydroxylated Glucuronide [periplasm]. Etravarine Dihydroxylated Glucuronide diffusion extracellular to periplasm, no gene assigned.
- Etravarine Dihydroxylated Glucuronide [periplasm] + proton [periplasm] → Etravarine Dihydroxylated Glucuronide [cytosol] + proton [cytosol]. Glucuronate transport in via proton symport Etravarine Dihydroxylated Glucuronide, periplasmatic, no gene assigned.
- Etravarine Dihydroxylated (M4, M5, M6) [cytosol] → Etravarine Dihydroxylated (M4, M5, M6) [periplasm]. beta-glucuronidase reaction product export Etravarine Dihydroxylated (M4  M5  M6), periplasmatic, no gene assigned.
- Etravarine Dihydroxylated (M4, M5, M6) [extracellular space] ⇌ Etravarine Dihydroxylated (M4, M5, M6) [periplasm]. Etravarine Dihydroxylated (M4, M5, M6) diffusion extracellular to periplasm, no gene assigned.
- Dihydroxyvoriconazole Glucuronide [extracellular space] ⇌ Dihydroxyvoriconazole Glucuronide [periplasm]. Dihydroxyvoriconazole Glucuronide diffusion extracellular to periplasm, no gene assigned.
- Dihydroxyvoriconazole Glucuronide [periplasm] + proton [periplasm] → Dihydroxyvoriconazole Glucuronide [cytosol] + proton [cytosol]. Glucuronate transport in via proton symport Dihydroxyvoriconazole Glucuronide, periplasmatic, no gene assigned.
- Dihydroxyvoriconazole [cytosol] → Dihydroxyvoriconazole [periplasm]. beta-glucuronidase reaction product export Dihydroxyvoriconazole, periplasmatic, no gene assigned.
- Dihydroxyvoriconazole [extracellular space] ⇌ Dihydroxyvoriconazole [periplasm]. Dihydroxyvoriconazole diffusion extracellular to periplasm, no gene assigned.
- 2-deoxy-D-ribose [extracellular space] ⇌ 2-deoxy-D-ribose [periplasm]. 2-deoxy-D-ribose diffusion extracellular to periplasm, no gene assigned.
- ATP [cytosol] + 2-deoxy-D-ribose [periplasm] + Water [cytosol] → ADP [cytosol] + 2-deoxy-D-ribose [cytosol] + proton [cytosol] + hydrogenphosphate [cytosol]. Deoxyribose transport via ABC system, periplasmatic, no gene assigned.
- Deoxyuridine [extracellular space] ⇌ Deoxyuridine [periplasm]. Deoxyuridine diffusion extracellular to periplasm, no gene assigned.
- Deoxyuridine [periplasm] + proton [periplasm] → Deoxyuridine [cytosol] + proton [cytosol]. deoxyuridine transport in via proton symport, periplasmatic, no gene assigned.
- Dextrorphan O-Glucuronide [extracellular space] ⇌ Dextrorphan O-Glucuronide [periplasm]. Dextrorphan O-Glucuronide diffusion extracellular to periplasm, no gene assigned.
- Dextrorphan O-Glucuronide [periplasm] + proton [periplasm] → Dextrorphan O-Glucuronide [cytosol] + proton [cytosol]. Glucuronate transport in via proton symport Dextrorphan O-Glucuronide, periplasmatic, no gene assigned.
- Dextrorphan [cytosol] → Dextrorphan [periplasm]. beta-glucuronidase reaction product export Dextrorphan, periplasmatic, no gene assigned.
- Dextrorphan [extracellular space] ⇌ Dextrorphan [periplasm]. Dextrorphan diffusion extracellular to periplasm, no gene assigned.
- Efavirenz Glucuronide [extracellular space] ⇌ Efavirenz Glucuronide [periplasm]. Efavirenz Glucuronide diffusion extracellular to periplasm, no gene assigned.
- Efavirenz Glucuronide [periplasm] + proton [periplasm] → Efavirenz Glucuronide [cytosol] + proton [cytosol]. Glucuronate transport in via proton symport Efavirenz Glucuronide, periplasmatic, no gene assigned.
- Efavirenz [cytosol] → Efavirenz [periplasm]. beta-glucuronidase reaction product export Efavirenz, periplasmatic, no gene assigned.
- Efavirenz [extracellular space] ⇌ Efavirenz [periplasm]. Efavirenz diffusion extracellular to periplasm, no gene assigned.
- Eltrombopag Glucuronide (M2) [extracellular space] ⇌ Eltrombopag Glucuronide (M2) [periplasm]. Eltrombopag Glucuronide (M2) diffusion extracellular to periplasm, no gene assigned.
- Eltrombopag Glucuronide (M2) [periplasm] + proton [periplasm] → Eltrombopag Glucuronide (M2) [cytosol] + proton [cytosol]. Glucuronate transport in via proton symport Eltrombopag Glucuronide (M2), periplasmatic, no gene assigned.
- Eltrombopag M3 (Glucuronide Conjugate) [extracellular space] ⇌ Eltrombopag M3 (Glucuronide Conjugate) [periplasm]. Eltrombopag M3 (Glucuronide Conjugate) diffusion extracellular to periplasm, no gene assigned.
- Eltrombopag M3 (Glucuronide Conjugate) [periplasm] + proton [periplasm] → Eltrombopag M3 (Glucuronide Conjugate) [cytosol] + proton [cytosol]. Glucuronate transport in via proton symport Eltrombopag M3 (Glucuronide Conjugate), periplasmatic, no gene assigned.
- Eltrombopag M4 (Glucuronide Conjugate) [extracellular space] ⇌ Eltrombopag M4 (Glucuronide Conjugate) [periplasm]. Eltrombopag M4 (Glucuronide Conjugate) diffusion extracellular to periplasm, no gene assigned.
- Eltrombopag M4 (Glucuronide Conjugate) [periplasm] + proton [periplasm] → Eltrombopag M4 (Glucuronide Conjugate) [cytosol] + proton [cytosol]. Glucuronate transport in via proton symport Eltrombopag M4 (Glucuronide Conjugate), periplasmatic, no gene assigned.
- Eltrombopag [cytosol] → Eltrombopag [periplasm]. beta-glucuronidase reaction product export Eltrombopag, periplasmatic, no gene assigned.
- Eltrombopag [extracellular space] ⇌ Eltrombopag [periplasm]. Eltrombopag diffusion extracellular to periplasm, no gene assigned.
- 17beta-estradiol 3-glucosiduronic acid [extracellular space] ⇌ 17beta-estradiol 3-glucosiduronic acid [periplasm]. 17beta-estradiol 3-glucosiduronic acid diffusion extracellular to periplasm, no gene assigned.
- 17beta-estradiol 3-glucosiduronic acid [periplasm] + proton [periplasm] → 17beta-estradiol 3-glucosiduronic acid [cytosol] + proton [cytosol]. Glucuronate transport in via proton symport estradiol-17-glucuronide, periplasmatic, no gene assigned.
- Estradiol c [cytosol] → Estradiol c [periplasm]. beta-glucuronidase reaction product export estradiol, periplasmatic, no gene assigned.
- Estradiol c [extracellular space] ⇌ Estradiol c [periplasm]. estradiol diffusion extracellular to periplasm, no gene assigned.
- 16-Glucuronide-estriol [extracellular space] ⇌ 16-Glucuronide-estriol [periplasm]. 16-Glucuronide-estriol diffusion extracellular to periplasm, no gene assigned.
- 16-Glucuronide-estriol [periplasm] + proton [periplasm] → 16-Glucuronide-estriol [cytosol] + proton [cytosol]. Glucuronate transport in via proton symport estriol-16-glucuronide, periplasmatic, no gene assigned.
- Estriol c [cytosol] → Estriol c [periplasm]. beta-glucuronidase reaction product export estriol, periplasmatic, no gene assigned.
- Estriol c [extracellular space] ⇌ Estriol c [periplasm]. estriol diffusion extracellular to periplasm, no gene assigned.
- estrone 3-glucosiduronic acid [extracellular space] ⇌ estrone 3-glucosiduronic acid [periplasm]. estrone 3-glucosiduronic acid diffusion extracellular to periplasm, no gene assigned.
- estrone 3-glucosiduronic acid [periplasm] + proton [periplasm] → estrone 3-glucosiduronic acid [cytosol] + proton [cytosol]. Glucuronate transport in via proton symport Estrone-3-glucuronide, periplasmatic, no gene assigned.
- Estrone cytosol [extracellular space] ⇌ Estrone cytosol [periplasm]. estrone diffusion extracellular to periplasm, no gene assigned.
- Estrone cytosol [cytosol] → Estrone cytosol [periplasm]. beta-glucuronidase reaction product export estrone, periplasmatic, no gene assigned.
- Ethanolamine [extracellular space] ⇌ Ethanolamine [periplasm]. etha[c] diffusion extracellular to periplasm, no gene assigned.
- Ethanolamine [periplasm] + proton [periplasm] → Ethanolamine [cytosol] + proton [cytosol]. Ethanolamine transport in via proton symport, periplasmatic, no gene assigned.
- ethanesulfonate [extracellular space] ⇌ ethanesulfonate [periplasm]. ethanesulfonate diffusion extracellular to periplasm, no gene assigned.
- ATP [cytosol] + ethanesulfonate [periplasm] + Water [cytosol] → ADP [cytosol] + ethanesulfonate [cytosol] + proton [cytosol] + hydrogenphosphate [cytosol]. ethanesulfonate transport via ABC system, periplasmatic, no gene assigned.
- Ethanol [extracellular space] ⇌ Ethanol [periplasm]. ethanol diffusion extracellular to periplasm, no gene assigned.
- Ethanol [periplasm] + proton [periplasm] ⇌ Ethanol [cytosol] + proton [cytosol]. ethanol reversible transport via proton symport, periplasmatic, no gene assigned.
- Ezetimibe Glucuronide [extracellular space] ⇌ Ezetimibe Glucuronide [periplasm]. Ezetimibe Glucuronide diffusion extracellular to periplasm, no gene assigned.
- Ezetimibe Glucuronide [periplasm] + proton [periplasm] → Ezetimibe Glucuronide [cytosol] + proton [cytosol]. Glucuronate transport in via proton symport Ezetimibe Glucuronide, periplasmatic, no gene assigned.
- Ezetimibe [cytosol] → Ezetimibe [periplasm]. beta-glucuronidase reaction product export Ezetimibe, periplasmatic, no gene assigned.
- Ezetimibe [extracellular space] ⇌ Ezetimibe [periplasm]. Ezetimibe diffusion extracellular to periplasm, no gene assigned.
- formaldehyde [extracellular space] ⇌ formaldehyde [periplasm]. formaldehyde diffusion extracellular to periplasm, no gene assigned.
- formaldehyde [periplasm] ⇌ formaldehyde [cytosol]. Free Diffusion, periplasmatic, no gene assigned.
- 5-Fluorocytosine [extracellular space] ⇌ 5-Fluorocytosine [periplasm]. 5-Fluorocytosine diffusion extracellular to periplasm, no gene assigned.
- 5-Fluorocytosine [periplasm] ⇌ 5-Fluorocytosine [cytosol]. 5-fluorocytosine transport via Faciliated Diffusion, periplasmatic, no gene assigned.
- Fe2+ [extracellular space] ⇌ Fe2+ [periplasm]. Fe2+ diffusion extracellular to periplasm, no gene assigned.
- ATP [cytosol] + Fe2+ [periplasm] + Water [cytosol] → ADP [cytosol] + Fe2+ [cytosol] + proton [cytosol] + hydrogenphosphate [cytosol]. iron (II) transport via ABC system, periplasmatic, no gene assigned.
- Fe3+ [extracellular space] ⇌ Fe3+ [periplasm]. Fe3+ diffusion extracellular to periplasm, no gene assigned.
- ATP [cytosol] + Fe3+ [periplasm] + Water [cytosol] → ADP [cytosol] + Fe3+ [cytosol] + proton [cytosol] + hydrogenphosphate [cytosol]. iron (III) transport via ABC system, periplasmatic (EC 3.6.3.30), no gene assigned.
- Fe3+ [periplasm] → Fe3+ [cytosol]. iron III transport, periplasmatic, no gene assigned.
- Ferrichrome [extracellular space] ⇌ Ferrichrome [periplasm]. Ferrichrome diffusion extracellular to periplasm, no gene assigned.
- ATP [cytosol] + Ferrichrome [periplasm] + Water [cytosol] → ADP [cytosol] + Ferrichrome [cytosol] + proton [cytosol] + hydrogenphosphate [cytosol]. Ferrichrome transport via ABC module, periplasmatic (EC 3.6.3.34), no gene assigned.
- Folate [cytosol] → Folate [periplasm]. Folate secretion, periplasmatic, no gene assigned.
- Folate [extracellular space] ⇌ Folate [periplasm]. Folate diffusion extracellular to periplasm, no gene assigned.
- Formate [extracellular space] ⇌ Formate [periplasm]. Formate diffusion extracellular to periplasm, no gene assigned.
- Formate [periplasm] ⇌ Formate [cytosol]. formate transport via diffusion, periplasmatic, no gene assigned.
- D-Fructuronate [extracellular space] ⇌ D-Fructuronate [periplasm]. D-Fructuronate diffusion extracellular to periplasm, no gene assigned.
- D-Fructuronate [periplasm] + proton [periplasm] ⇌ D-Fructuronate [cytosol] + proton [cytosol]. D-fructuronate transport via proton symport, reversible, periplasmatic, no gene assigned.
- D-Fructose [extracellular space] ⇌ D-Fructose [periplasm]. D-Fructose diffusion extracellular to periplasm, no gene assigned.
- D-Fructose [periplasm] + Phosphoenolpyruvate [cytosol] → D-Fructose 1-phosphate [cytosol] + Pyruvate [cytosol]. D-fructose transport via PEP:Pyr PTS, periplasmatic, no gene assigned.
- L-Fucose 1-phosphate [extracellular space] ⇌ L-Fucose 1-phosphate [periplasm]. L-Fucose 1-phosphate diffusion extracellular to periplasm, no gene assigned.
- L-Fucose 1-phosphate [periplasm] + 2 hydrogenphosphate [cytosol] ⇌ L-Fucose 1-phosphate [cytosol] + 2 hydrogenphosphate [periplasm]. Fucose 1-phosphate transport via phosphate antiport, periplasmatic, no gene assigned.
- Fumarate [extracellular space] ⇌ Fumarate [periplasm]. Fumarate diffusion extracellular to periplasm, no gene assigned.
- Fumarate [periplasm] + 2 proton [periplasm] → Fumarate [cytosol] + 2 proton [cytosol]. Fumarate transport via proton symport (2 H), periplasmatic, no gene assigned.
- Fumarate [cytosol] ⇌ Fumarate [periplasm]. Fumarate transport via diffusion, periplasmatic, no gene assigned.
- Fumarate [periplasm] + proton [periplasm] → Fumarate [cytosol] + proton [cytosol]. fumarate irreversible transport via symport, periplasmatic, no gene assigned.
- fluvstatin-glucuronide [extracellular space] ⇌ fluvstatin-glucuronide [periplasm]. fluvstatin-glucuronide diffusion extracellular to periplasm, no gene assigned.
- fluvstatin-glucuronide [periplasm] + proton [periplasm] → fluvstatin-glucuronide [cytosol] + proton [cytosol]. Glucuronate transport in via proton symport fluvstatin-glucuronide, periplasmatic, no gene assigned.
- des-isopropyl-dihydro-fluvastatin-tetranor-glucuronide [extracellular space] ⇌ des-isopropyl-dihydro-fluvastatin-tetranor-glucuronide [periplasm]. des-isopropyl-dihydro-fluvastatin-tetranor-glucuronide diffusion extracellular to periplasm, no gene assigned.
- des-isopropyl-dihydro-fluvastatin-tetranor-glucuronide [periplasm] + proton [periplasm] → des-isopropyl-dihydro-fluvastatin-tetranor-glucuronide [cytosol] + proton [cytosol]. Glucuronate transport in via proton symport des-isopropyl-dihydro-fluvastatin-tetranor-glucuronide, periplasmatic, no gene assigned.
- des-isopropyl-dihydro-fluvastatin-tetranor [cytosol] → des-isopropyl-dihydro-fluvastatin-tetranor [periplasm]. beta-glucuronidase reaction product export des-isopropyl-dihydro-fluvastatin-tetranor, periplasmatic, no gene assigned.
- des-isopropyl-dihydro-fluvastatin-tetranor [extracellular space] ⇌ des-isopropyl-dihydro-fluvastatin-tetranor [periplasm]. des-isopropyl-dihydro-fluvastatin-tetranor diffusion extracellular to periplasm, no gene assigned.
- fluvastatin [cytosol] → fluvastatin [periplasm]. beta-glucuronidase reaction product export fluvastatin, periplasmatic, no gene assigned.
- fluvastatin [extracellular space] ⇌ fluvastatin [periplasm]. fluvastatin diffusion extracellular to periplasm, no gene assigned.
- D-Glucose 6-phosphate [extracellular space] ⇌ D-Glucose 6-phosphate [periplasm]. D-Glucose 6-phosphate diffusion extracellular to periplasm, no gene assigned.
- D-Glucose 6-phosphate [periplasm] + 2 hydrogenphosphate [cytosol] → D-Glucose 6-phosphate [cytosol] + 2 hydrogenphosphate [periplasm]. Glucose-6-phosphate transport via phosphate antiport, periplasmatic, no gene assigned.
- D-Galactonate [extracellular space] ⇌ D-Galactonate [periplasm]. D-Galactonate diffusion extracellular to periplasm, no gene assigned.
- D-Galactonate [periplasm] + proton [periplasm] ⇌ D-Galactonate [cytosol] + proton [cytosol]. D-galactonate transport via proton symport, reversible, periplasmatic, no gene assigned.
- D-Galactarate [extracellular space] ⇌ D-Galactarate [periplasm]. D-Galactarate diffusion extracellular to periplasm, no gene assigned.
- D-Galactarate [periplasm] + proton [periplasm] ⇌ D-Galactarate [cytosol] + proton [cytosol]. galactarate transport in via proton symport, periplasmatic, no gene assigned.
- galactitol [extracellular space] ⇌ galactitol [periplasm]. galactitol diffusion extracellular to periplasm, no gene assigned.
- galactitol [periplasm] + Phosphoenolpyruvate [cytosol] → Galactitol 1-phosphate [cytosol] + Pyruvate [cytosol]. Galactitol transport via PEP:Pyr PTS, periplasmatic, no gene assigned.
- D-Galacturonate [cytosol] + proton [cytosol] ⇌ D-Galacturonate [periplasm] + proton [periplasm]. galacturonate transport in via proton symport, periplasmatic, no gene assigned.
- D-Galacturonate [extracellular space] ⇌ D-Galacturonate [periplasm]. D-Galacturonate diffusion extracellular to periplasm, no gene assigned.
- D-Galactose [extracellular space] ⇌ D-Galactose [periplasm]. D-Galactose diffusion extracellular to periplasm, no gene assigned.
- ATP [cytosol] + D-Galactose [periplasm] + Water [cytosol] → ADP [cytosol] + D-Galactose [cytosol] + proton [cytosol] + hydrogenphosphate [cytosol]. D-galactose transport via ABC system, periplasmatic (EC 3.6.3.17), no gene assigned.
- D-Galactose [periplasm] ⇌ D-Galactose [cytosol]. Galactose Transport (Uniport), periplasmatic, no gene assigned.
- D-Galactose [periplasm] + 2 proton [periplasm] → D-Galactose [cytosol] + 2 proton [cytosol]. D-Galactose Transport via Proton Symport, periplasmatic, no gene assigned.
- D-Glucosamine [extracellular space] ⇌ D-Glucosamine [periplasm]. D-Glucosamine diffusion extracellular to periplasm, no gene assigned.
- D-Glucosamine [periplasm] + Phosphoenolpyruvate [cytosol] → D-Glucosamine 6-phosphate [cytosol] + Pyruvate [cytosol]. D-glucosamine transport via PEP:Pyr PTS, periplasmatic, no gene assigned.
- gamma-butyrobetaine [cytosol] → gamma-butyrobetaine [periplasm]. gamma-butyrobetaine transport, periplasmatic, no gene assigned.
- glycocholate [extracellular space] ⇌ glycocholate [periplasm]. Glycocholate diffusion extracellular to periplasm, no gene assigned.
- glucuronide-conjugate of 3-methoxy-acetaminophen [extracellular space] ⇌ glucuronide-conjugate of 3-methoxy-acetaminophen [periplasm]. glucuronide-conjugate of 3-methoxy-acetaminophen diffusion extracellular to periplasm, no gene assigned.
- glucuronide-conjugate of 3-methoxy-acetaminophen [periplasm] + proton [periplasm] → glucuronide-conjugate of 3-methoxy-acetaminophen [cytosol] + proton [cytosol]. Glucuronate transport in via proton symport glucuronide-conjugate of 3-methoxy-acetaminophen, periplasmatic, no gene assigned.
- D-gluconate [extracellular space] ⇌ D-gluconate [periplasm]. D-gluconate diffusion extracellular to periplasm, no gene assigned.
- D-gluconate [periplasm] + proton [periplasm] ⇌ D-gluconate [cytosol] + proton [cytosol]. D-gluconate transport via proton symport, reversible, periplasmatic, no gene assigned.
- D-glucarate(2-) [extracellular space] ⇌ D-glucarate(2-) [periplasm]. D-glucarate(2-) diffusion extracellular to periplasm, no gene assigned.
- D-glucarate(2-) [periplasm] + proton [periplasm] ⇌ D-glucarate(2-) [cytosol] + proton [cytosol]. glucarate transport in via proton symport, periplasmatic, no gene assigned.
- D-glucuronate [extracellular space] ⇌ D-glucuronate [periplasm]. D-glucuronate diffusion extracellular to periplasm, no gene assigned.
- D-glucuronate [periplasm] + proton [periplasm] ⇌ D-glucuronate [cytosol] + proton [cytosol]. glucuronate transport in via proton symport, periplasmatic, no gene assigned.
- D-glucose [extracellular space] ⇌ D-glucose [periplasm]. D-glucose diffusion extracellular to periplasm, no gene assigned.
- ATP [cytosol] + D-glucose [periplasm] + Water [cytosol] → ADP [cytosol] + D-glucose [cytosol] + proton [cytosol] + hydrogenphosphate [cytosol]. D-glucose transport via ABC system, periplasmatic (EC 3.6.3.17), no gene assigned.
- D-glucose [periplasm] + Phosphoenolpyruvate [cytosol] → D-Glucose 6-phosphate [cytosol] + Pyruvate [cytosol]. D-glucose transport via PEP:Pyr PTS, periplasmatic, no gene assigned.
- D-glucose [periplasm] + proton [periplasm] → D-glucose [cytosol] + proton [cytosol]. D-glucose transport in via proton symport, periplasmatic, no gene assigned.
- L-glutamine [extracellular space] ⇌ L-glutamine [periplasm]. L-glutamine diffusion extracellular to periplasm, no gene assigned.
- ATP [cytosol] + L-glutamine [periplasm] + Water [cytosol] → ADP [cytosol] + L-glutamine [cytosol] + proton [cytosol] + hydrogenphosphate [cytosol]. L-glutamine transport via ABC system, periplasmatic (EC 3.6.3.21), no gene assigned.
- L-glutamine [periplasm] + proton [periplasm] ⇌ L-glutamine [cytosol] + proton [cytosol]. L-glutamine reversible transport via proton symport, periplasmatic, no gene assigned.
- Galantamine Glucuronide [extracellular space] ⇌ Galantamine Glucuronide [periplasm]. Galantamine Glucuronide diffusion extracellular to periplasm, no gene assigned.
- Galantamine Glucuronide [periplasm] + proton [periplasm] → Galantamine Glucuronide [cytosol] + proton [cytosol]. Glucuronate transport in via proton symport Galantamine Glucuronide, periplasmatic, no gene assigned.
- Galantamine [cytosol] → Galantamine [periplasm]. beta-glucuronidase reaction product export Galantamine, periplasmatic, no gene assigned.
- Galantamine [extracellular space] ⇌ Galantamine [periplasm]. Galantamine diffusion extracellular to periplasm, no gene assigned.
- L-glutamate [extracellular space] ⇌ L-glutamate [periplasm]. L-glutamate diffusion extracellular to periplasm, no gene assigned.
- ATP [cytosol] + L-glutamate [periplasm] + Water [cytosol] → ADP [cytosol] + L-glutamate [cytosol] + proton [cytosol] + hydrogenphosphate [cytosol]. L-glutamate transport via ABC system, periplasmatic (EC 3.6.3.21), no gene assigned.
- L-glutamate [periplasm] + proton [periplasm] → L-glutamate [cytosol] + proton [cytosol]. L-glutamate transport in via proton symport, periplasmatic, no gene assigned.
- L-glutamate [periplasm] + Sodium [periplasm] → L-glutamate [cytosol] + Sodium [cytosol]. Major Facilitator (Mfs) Tcdb:2.A.18.6.3, periplasmatic, no gene assigned.
- Glycyl-L-asparagine [extracellular space] ⇌ Glycyl-L-asparagine [periplasm]. Glycyl-L-asparagine diffusion extracellular to periplasm, no gene assigned.
- ATP [cytosol] + Glycyl-L-asparagine [periplasm] + Water [cytosol] → ADP [cytosol] + Glycyl-L-asparagine [cytosol] + proton [cytosol] + hydrogenphosphate [cytosol]. Glycyl-L-asparagine transport via ABC system, periplasmatic, no gene assigned.
- Glycyl-L-aspartate [extracellular space] ⇌ Glycyl-L-aspartate [periplasm]. Glycyl-L-aspartate diffusion extracellular to periplasm, no gene assigned.
- ATP [cytosol] + Glycyl-L-aspartate [periplasm] + Water [cytosol] → ADP [cytosol] + Glycyl-L-aspartate [cytosol] + proton [cytosol] + hydrogenphosphate [cytosol]. Glycyl-L-aspartate transport via ABC system, periplasmatic, no gene assigned.
- glycine betaine [extracellular space] ⇌ glycine betaine [periplasm]. glycine betaine diffusion extracellular to periplasm, no gene assigned.
- ATP [cytosol] + glycine betaine [periplasm] + Water [cytosol] → ADP [cytosol] + glycine betaine [cytosol] + proton [cytosol] + hydrogenphosphate [cytosol]. Glycine betaine transport via ABC system, periplasmatic, no gene assigned.
- glycine betaine [periplasm] + proton [periplasm] ⇌ glycine betaine [cytosol] + proton [cytosol]. Glycine betaine transport via proton symport, reversible, periplasmatic, no gene assigned.
- Glycerol 3-phosphate [extracellular space] ⇌ Glycerol 3-phosphate [periplasm]. Glycerol 3-phosphate diffusion extracellular to periplasm, no gene assigned.